YT_bin_21_pep (JianfengLiu1/Biohydrogen_GEMs_iMeta): Murein Biosynthesis
Organism: an organism or community that the file does not name
11 reactions and 7 genes.
The model file names no subsystems; reactions are grouped by the subsystem or pathway that their identifiers have in BiGG, VMH, KEGG or MetaCyc, so a group may be only a fragment of its pathway.

reaction | equation | compartment | EC | gene rule | PMID
ACNPLYS: N-Acetylneuraminate pyruvate-lyase | N-Acetyl-D-mannosamine + H2O + Phosphoenolpyruvate ⇌ N-Acetylneuraminate + Phosphate | cytosol | 2.5.1.56 | - | -
MDDCP5pp: Murein D,D-carboxypeptidase (murein5p3p) (periplasm) | H2O + Two linked disacharide pentapeptide and tripeptide murein units (uncrosslinked, middle of chain) → D-Alanine + Two linked disacharide tetrapeptide and tripeptide murein units (uncrosslinked, middle of chain) | periplasm | 3.4.16.4 | YT_bin_21_GM001087 | -
MPTG: Murein polymerizing transglycosylase | 2 Undecaprenyl-diphospho-N-acetylmuramoyl-(N-acetylglucosamine)-L-ala-D-glu-meso-2,6-diaminopimeloyl-D-ala-D-ala [cytosol] → 2 H+ [cytosol] + Two linked disacharide pentapeptide murein units (uncrosslinked, middle of chain) [periplasm] + 2 Undecaprenyl diphosphate [cytosol] | several | - | YT_bin_21_GM000367 or YT_bin_21_GM000887 or YT_bin_21_GM000927 or (YT_bin_21_GM000348 and YT_bin_21_GM000927) or (YT_bin_21_GM000348 and YT_bin_21_GM000685 and YT_bin_21_GM000927) or (YT_bin_21_GM000348 and YT_bin_21_GM000887 and YT_bin_21_GM000927) | -
MCTP1App: Murein crosslinking transpeptidase 1A:(A2pm->D-ala) (periplasm) | Two linked disacharide pentapeptide murein units (uncrosslinked, middle of chain) → D-Alanine + Two disacharide linked murein units, pentapeptide crosslinked tetrapeptide (A2pm->D-ala) (middle of chain) | periplasm | - | YT_bin_21_GM000509 or YT_bin_21_GM000887 | -
MDDCP1pp: Murein D,D-carboxypeptidase (murein5px4p) (periplasm) | H2O + Two disacharide linked murein units, pentapeptide crosslinked tetrapeptide (A2pm->D-ala) (middle of chain) → D-Alanine + Two disacharide linked murein units, tetrapeptide corsslinked tetrapeptide (A2pm->D-ala) (middle of chain) | periplasm | 3.4.16.4 | YT_bin_21_GM001087 | -
MCTP1Bpp: Murein crosslinking transpeptidase 1B:(A2pm->A2pm) (periplasm) | Two linked disacharide pentapeptide murein units (uncrosslinked, middle of chain) → D-Alanyl-D-alanine + Two disacharide linked murein units, pentapeptide corsslinked tripeptide (A2pm->A2pm) (middle of chain) | periplasm | - | YT_bin_21_GM000509 or YT_bin_21_GM000887 | -
MDDCP3pp: Murein D,D-carboxypeptidase (murein5p5p) (periplasm) | H2O + Two linked disacharide pentapeptide murein units (uncrosslinked, middle of chain) → D-Alanine + Two linked disacharide pentapeptide and tetrapeptide murein units (uncrosslinked, middle of chain) | periplasm | 3.4.16.4 | YT_bin_21_GM001087 | -
MDDCP4pp: Murein D,D-carboxypeptidase (murein5p4p) (periplasm) | H2O + Two linked disacharide pentapeptide and tetrapeptide murein units (uncrosslinked, middle of chain) → D-Alanine + Two linked disacharide tetrapeptide murein units (uncrosslinked, middle of chain) | periplasm | 3.4.16.4 | YT_bin_21_GM001087 | -
MPTG2: Murein polymerizing transglycosylase 2 (three linked units) | Two linked disacharide pentapeptide murein units (uncrosslinked, middle of chain) [periplasm] + Undecaprenyl-diphospho-N-acetylmuramoyl-(N-acetylglucosamine)-L-ala-D-glu-meso-2,6-diaminopimeloyl-D-ala-D-ala [cytosol] → H+ [cytosol] + Three linked disacharide pentapeptide murein units (uncrosslinked, middle of chain) [periplasm] + Undecaprenyl diphosphate [cytosol] | several | - | YT_bin_21_GM000927 or (YT_bin_21_GM000348 and YT_bin_21_GM000927) or (YT_bin_21_GM000348 and YT_bin_21_GM000685 and YT_bin_21_GM000927) or (YT_bin_21_GM000348 and YT_bin_21_GM000887 and YT_bin_21_GM000927) | -
MCTP2App: Murein crosslinking transpeptidase 1A:(A2pm->D-ala) (periplasm) | Three linked disacharide pentapeptide murein units (uncrosslinked, middle of chain) → 2 D-Alanine + Three disacharide linked murein units (pentapeptide crosslinked tetrapeptide (A2pm->D-ala) tetrapeptide corsslinked tetrapeptide (A2pm->D-ala)) (middle of chain) | periplasm | - | YT_bin_21_GM000509 or YT_bin_21_GM000887 | -
MDDCP2pp: Murein D,D-carboxypeptidase (murein5px4px4p) (periplasm) | H2O + Three disacharide linked murein units (pentapeptide crosslinked tetrapeptide (A2pm->D-ala) tetrapeptide corsslinked tetrapeptide (A2pm->D-ala)) (middle of chain) → D-Alanine + Three disacharide linked murein units (tetrapeptide crosslinked tetrapeptide (A2pm->D-ala) & tetrapeptide corsslinked tetrapeptide (A2pm->D-ala)) (middle of chain) | periplasm | 3.4.16.4 | YT_bin_21_GM001087 | -

Genes: YT_bin_21_GM000509, YT_bin_21_GM000887, YT_bin_21_GM001087, YT_bin_21_GM000367, YT_bin_21_GM000927, YT_bin_21_GM000348, YT_bin_21_GM000685